AGORA2 Parabacteroides merdae CL03T12C32: Sulfur metabolism
Organism: Parabacteroides merdae CL03T12C32
7 reactions and 14 genes.
Reactions are grouped by the subsystem they have in other AGORA2 strains.

reaction | equation | compartment | EC | gene rule | PMID
ACOASL: S-Alkyl-L-cysteine S-oxide alkyl-sulfenate-lyase | S-Alkyl-L-cysteine S-oxide ⇌ 2-aminoacrylic acid + Alkyl sulfenate | cytoplasm | - | WP_005643419.1 or WP_036658535.1 or HMPREF1060_RS11630 or HMPREF1060_RS04220 | -
H2O2OR: thiol-containing-reductant:hydroperoxide oxidoreductase | 2 Aryl thiol + Hydroperoxide ⇌ H2O + alcohol + Oxidized thiol-containing reductant (R-S-S-R) | cytoplasm | - | WP_005647670.1 or ahpC | -
MESAAOR: 2-mercaptoethanesulfonate,acetoacetate:NADP+ oxidoreductase | Acetoacetate + Coenzyme M + NADP+ ⇌ CO2 + NADPH + 2-(2-Oxopropylthio)ethanesulfonate | cytoplasm | - | WP_005646198.1 | -
MPTGPH: S-Methyl-3-phospho-1-thio-D-glycerate phosphohydrolase | H2O + S-Methyl-3-phospho-1-thio-D-glycerate ⇌ H+ + S-Methyl-1-thio-D-glycerate + phosphate | cytoplasm | - | HMPREF1060_RS12250 or HMPREF1060_RS01870 or WP_005646028.1 | -
SADT2: Sulfate adenyltransferase | ATP + GTP + H2O + sulfate → 5-adenylyl sulfate(2-) + GDP + phosphate + Diphosphate | cytoplasm | 2.7.7.4 | HMPREF1060_RS02670 and HMPREF1060_RS02675 | -
TRDRr: Thioredoxin reductase (EC 1.8.1.9) | H+ + NADPH + Oxidized thioredoxin ⇌ NADP+ + Reduced thioredoxin | cytoplasm | 1.8.1.9 | HMPREF1060_RS12905 | -
TSULST: Thiosulfate thiol sulfurtransferase | 2 Reduced glutathione + thiosulfate(2-) ⇌ Oxidized glutathione + Hydrogen sulfide + Sulfite | cytoplasm | - | WP_005646987.1 | -

Genes: WP_005643419.1, WP_036658535.1, HMPREF1060_RS11630, HMPREF1060_RS04220, WP_005647670.1, ahpC, WP_005646198.1, HMPREF1060_RS12250, HMPREF1060_RS01870, WP_005646028.1, HMPREF1060_RS02670, HMPREF1060_RS02675, HMPREF1060_RS12905, WP_005646987.1